One subsystem of Path2Models BMID000000140450, a genome-scale metabolic model of Mycobacterium tuberculosis (strain KZN 1435 / MDR): 3 reactions and 5 genes.
The model assigns no subsystems; reactions are grouped by the KEGG pathway of their KEGG reaction, so a group may be only a fragment of its pathway. Arrows are two-way because the pipeline did not curate directions.

1. 1-Acyl-glycerone-3-phosphate:long-chain-alcohol O-3-phospho-2-oxopropanyltransferase, EC 2.5.1.26
   1-acylglycerone 3-phosphate + fatty alcohol <-> Long-chain acid anion + O-alkylglycerone phosphate  (intracellular)
   Genes: TBMG_00859 or TBMG_01729

2. Plasmenylethanolamine ethanolamine phosphohydrolase, EC 3.1.4.3
   H(+) + phosphoethanolamine + 1-O-(alk-1-enyl)-2-O-acylglycerol <-> 1-(alk-1-enyl)-2-acyl-sn-glycero-3-phosphoethanolamine + H2O  (intracellular)
   Genes: TBMG_01627 or TBMG_01628 or TBMG_01629

3. R07384, EC 2.7.8.1
   H(+) + 1-(alk-1-enyl)-2-acyl-sn-glycero-3-phosphoethanolamine + CMP <-> 1-O-(alk-1-enyl)-2-O-acylglycerol + CDP-ethanolamine(1-)  (intracellular)
   Genes: TBMG_01627 or TBMG_01628 or TBMG_01629

Genes: TBMG_00859, TBMG_01729, TBMG_01627, TBMG_01628, TBMG_01629

Subsystem: Ether lipid metabolism